One subsystem of EMBL GEMs Acetobacterium wieringae DSM 1911, a genome-scale metabolic model of Acetobacterium wieringae DSM 1911: 91 reactions and 37 genes.
The model file names no subsystems; reactions are grouped by the subsystem or pathway that their identifiers have in BiGG, VMH, KEGG or MetaCyc, so a group may be only a fragment of its pathway.

1. 1,2 diacylglycerol transport via flipping (periplasm to cytoplasm, n-C12:0)
   1,2-Diacyl-sn-glycerol (didodecanoyl, n-C12:0) [periplasm] → 1,2-Diacyl-sn-glycerol (didodecanoyl, n-C12:0) [cytosol]

2. 1,2 diacylglycerol transport via flipping (periplasm to cytoplasm, n-C14:0)
   1,2-Diacyl-sn-glycerol (ditetradecanoyl, n-C14:0) [periplasm] → 1,2-Diacyl-sn-glycerol (ditetradecanoyl, n-C14:0) [cytosol]

3. 1,2 diacylglycerol transport via flipping (periplasm to cytoplasm, n-C16:0)
   1,2-Diacyl-sn-glycerol (dihexadecanoyl, n-C16:0) [periplasm] → 1,2-Diacyl-sn-glycerol (dihexadecanoyl, n-C16:0) [cytosol]

4. 1,2 diacylglycerol transport via flipping (periplasm to cytoplasm, n-C16:1)
   1,2-Diacyl-sn-glycerol (dihexadec-9-enoyl, n-C16:1) [periplasm] → 1,2-Diacyl-sn-glycerol (dihexadec-9-enoyl, n-C16:1) [cytosol]

5. 1,2 diacylglycerol transport via flipping (periplasm to cytoplasm, n-C18:0)
   1,2-Diacyl-sn-glycerol (dioctadecanoyl, n-C18:0) [periplasm] → 1,2-Diacyl-sn-glycerol (dioctadecanoyl, n-C18:0) [cytosol]

6. 1,2 diacylglycerol transport via flipping (periplasm to cytoplasm, n-C18:1)
   1,2-Diacyl-sn-glycerol (dioctadec-11-enoyl, n-C18:1) [periplasm] → 1,2-Diacyl-sn-glycerol (dioctadec-11-enoyl, n-C18:1) [cytosol]

7. 1,3-propanediol transporter (facilitated diffusion, periplasm)
   1,3-Propanediol [periplasm] ⇌ 1,3-Propanediol [cytosol]

8. 2-Acyl-sn-glycero-3-phosphatidate (n-C14:0) transporter via facilitated diffusion (periplasm)
   2-tetradecanoyl-sn-glycerol 3-phosphate [periplasm] → 2-tetradecanoyl-sn-glycerol 3-phosphate [cytosol]

9. 2-Acyl-sn-glycero-3-phosphatidate (n-C16:0) transporter via facilitated diffusion (periplasm)
   2-hexadecanoyl-sn-glycerol 3-phosphate [periplasm] → 2-hexadecanoyl-sn-glycerol 3-phosphate [cytosol]

10. 2-Acyl-sn-glycero-3-phosphatidate (n-C16:1) transporter via facilitated diffusion (periplasm)
   2-hexadec-9-enoyl-sn-glycerol 3-phosphate [periplasm] → 2-hexadec-9-enoyl-sn-glycerol 3-phosphate [cytosol]

11. 2-Acyl-sn-glycero-3-phosphatidate (n-C18:0) transporter via facilitated diffusion (periplasm)
   2-octadecanoyl-sn-glycerol 3-phosphate [periplasm] → 2-octadecanoyl-sn-glycerol 3-phosphate [cytosol]

12. 2-Acyl-sn-glycero-3-phosphatidate (n-C18:1) transporter via facilitated diffusion (periplasm)
   2-octadec-11-enoyl-sn-glycerol 3-phosphate [periplasm] → 2-octadec-11-enoyl-sn-glycerol 3-phosphate [cytosol]

13. 2-Acyl-sn-glycero-3-phosphoethanolamine (n-C12:0) transporter via facilitated diffusion (periplasm)
   2-Acyl-sn-glycero-3-phosphoethanolamine (n-C12:0) [periplasm] → 2-Acyl-sn-glycero-3-phosphoethanolamine (n-C12:0) [cytosol]

14. 2-Acyl-sn-glycero-3-phosphoethanolamine (n-C14:0) transporter via facilitated diffusion (periplasm)
   2-Acyl-sn-glycero-3-phosphoethanolamine (n-C14:0) [periplasm] → 2-Acyl-sn-glycero-3-phosphoethanolamine (n-C14:0) [cytosol]

15. 2-Acyl-sn-glycero-3-phosphoethanolamine (n-C14:1) transporter via facilitated diffusion (periplasm)
   2-Acyl-sn-glycero-3-phosphoethanolamine (n-C14:1) [periplasm] → 2-Acyl-sn-glycero-3-phosphoethanolamine (n-C14:1) [cytosol]

16. 2-Acyl-sn-glycero-3-phosphoethanolamine (n-C16:0) transporter via facilitated diffusion (periplasm)
   2-Acyl-sn-glycero-3-phosphoethanolamine (n-C16:0) [periplasm] → 2-Acyl-sn-glycero-3-phosphoethanolamine (n-C16:0) [cytosol]

17. 2-Acyl-sn-glycero-3-phosphoethanolamine (n-C18:0) transporter via facilitated diffusion (periplasm)
   2-Acyl-sn-glycero-3-phosphoethanolamine (n-C18:0) [periplasm] → 2-Acyl-sn-glycero-3-phosphoethanolamine (n-C18:0) [cytosol]

18. 2-Acyl-sn-glycero-3-phosphoethanolamine (n-C18:1) transporter via facilitated diffusion (periplasm)
   2-Acyl-sn-glycero-3-phosphoethanolamine (n-C18:1) [periplasm] → 2-Acyl-sn-glycero-3-phosphoethanolamine (n-C18:1) [cytosol]

19. 4 hydroxyphenylacetate transport in via proton symport periplasm
   H+ [periplasm] + 4-Hydroxyphenylacetate [periplasm] → H+ [cytosol] + 4-Hydroxyphenylacetate [cytosol]
   Genes: WP_070370094.1

20. L-arabinose transport via proton symport (periplasm)
   L-Arabinose [periplasm] + H+ [periplasm] ⇌ L-Arabinose [cytosol] + H+ [cytosol]
   Genes: WP_084633832.1

21. L-arginine transport via ABC system (periplasm), EC 3.6.3.21
   ATP [cytosol] + H2O [cytosol] + L-Arginine [periplasm] → ADP [cytosol] + L-Arginine [cytosol] + H+ [cytosol] + Phosphate [cytosol]
   Genes: WP_070370796.1 and WP_070371597.1

22. Arsenite transporter via sodium antiport (periplasm)
   Arsenite [cytosol] + Sodium [periplasm] → Sodium [cytosol] + Arsenite [periplasm]

23. Arsenate reversible transport via symport (periplasm)
   H+ [periplasm] + Arsenate [periplasm] ⇌ Arsenate [cytosol] + H+ [cytosol]
   Genes: WP_070371283.1

24. L-aspartate transport in via proton symport (periplasm)
   L-Aspartate [periplasm] + H+ [periplasm] → L-Aspartate [cytosol] + H+ [cytosol]
   Genes: WP_070371471.1

25. Butyrate transport via proton symport, reversible (periplasm)
   Butyrate (n-C4:0) [periplasm] + H+ [periplasm] ⇌ Butyrate (n-C4:0) [cytosol] + H+ [cytosol]

26. Benzoate transport in via proton symport (periplasm)
   H+ [periplasm] + Benzoate [periplasm] → H+ [cytosol] + Benzoate [cytosol]
   Genes: WP_070370880.1

27. Calcium transport via ABC system (periplasm), EC 3.6.3.8
   ATP [cytosol] + H2O [cytosol] + Calcium [periplasm] → ADP [cytosol] + Calcium [cytosol] + H+ [cytosol] + Phosphate [cytosol]
   Genes: WP_070371790.1

28. Choline transport via proton symport (periplasm)
   Choline [periplasm] + H+ [periplasm] → Choline [cytosol] + H+ [cytosol]
   Genes: WP_070369988.1

29. Citrate transport via succinate antiport (periplasm)
   Succinate [cytosol] + Citrate [periplasm] → Citrate [cytosol] + Succinate [periplasm]
   Genes: WP_070372674.1

30. CO2 transporter via diffusion (periplasm)
   CO2 [periplasm] ⇌ CO2 [cytosol]
   Genes: none (spontaneous)

31. Copper transport via ABC system (periplasm), EC 3.6.3.4
   ATP [cytosol] + H2O [cytosol] + Cu2+ [periplasm] → ADP [cytosol] + Cu2+ [cytosol] + H+ [cytosol] + Phosphate [cytosol]
   Genes: WP_070370908.1 and WP_070370909.1 and WP_070370910.1

32. L-cysteine export via facilitated transport
   L-Cysteine [cytosol] → L-Cysteine [periplasm]
   Genes: WP_070370716.1

33. Ethanol reversible transport via diffusion (periplasm)
   Ethanol [periplasm] ⇌ Ethanol [cytosol]
   Genes: none (spontaneous)

34. Iron (II) transport via ABC system (GTP) (periplasm)
   GTP [cytosol] + H2O [cytosol] + Fe2+ [periplasm] → Fe2+ [cytosol] + GDP [cytosol] + H+ [cytosol] + Phosphate [cytosol]
   Genes: WP_070371438.1

35. Iron (III) transport via ABC system (GTP) (periplasm)
   GTP [cytosol] + H2O [cytosol] + Fe3+ [periplasm] → Fe3+ [cytosol] + GDP [cytosol] + H+ [cytosol] + Phosphate [cytosol]
   Genes: WP_070371438.1

36. Enterochelin transport2 via ABC system periplasm
   ATP [cytosol] + Enterochelin [cytosol] + H2O [cytosol] → ADP [cytosol] + H+ [cytosol] + Phosphate [cytosol] + Enterochelin [periplasm]
   Genes: WP_070371037.1

37. D-gluconate transport via proton symport, reversible (periplasm)
   D-Gluconate [periplasm] + H+ [periplasm] ⇌ D-Gluconate [cytosol] + H+ [cytosol]
   Genes: WP_070371161.1

38. L-glutamate transport via proton symport, reversible (periplasm)
   L-Glutamate [periplasm] + H+ [periplasm] ⇌ L-Glutamate [cytosol] + H+ [cytosol]
   Genes: WP_070371471.1

39. Glycerol transport via channel (periplasm)
   Glycerol [cytosol] ⇌ Glycerol [periplasm]
   Genes: none (spontaneous)

40. H2O transport via diffusion (periplasm)
   H2O [periplasm] ⇌ H2O [cytosol]
   Genes: none (spontaneous)

41. Hydrogen transport diffusion (periplasm)
   H2 [periplasm] ⇌ H2 [cytosol]
   Genes: none (spontaneous)

42. L-histidine transport via ABC system (periplasm), EC 3.6.3.21
   ATP [cytosol] + H2O [cytosol] + L-Histidine [periplasm] → ADP [cytosol] + H+ [cytosol] + L-Histidine [cytosol] + Phosphate [cytosol]
   Genes: WP_070370796.1 and WP_070371597.1

43. L-histidine reversible transport via proton symport (periplasm)
   H+ [periplasm] + L-Histidine [periplasm] ⇌ H+ [cytosol] + L-Histidine [cytosol]

44. L-isoleucine transport via ABC system (periplasm)
   ATP [cytosol] + H2O [cytosol] + L-Isoleucine [periplasm] → ADP [cytosol] + H+ [cytosol] + L-Isoleucine [cytosol] + Phosphate [cytosol]
   Genes: WP_070371121.1 and WP_070371180.1 and WP_070371181.1 and WP_070371182.1 and WP_084633616.1

45. Isethionate transport via ABC system (periplasm)
   ATP [cytosol] + H2O [cytosol] + Isethionic acid [periplasm] → ADP [cytosol] + H+ [cytosol] + Isethionic acid [cytosol] + Phosphate [cytosol]
   Genes: WP_070371497.1 and WP_070371498.1 and WP_070371499.1

46. L-leucine transport via ABC system (periplasm)
   ATP [cytosol] + H2O [cytosol] + L-Leucine [periplasm] → ADP [cytosol] + H+ [cytosol] + L-Leucine [cytosol] + Phosphate [cytosol]
   Genes: WP_070371121.1 and WP_070371180.1 and WP_070371181.1 and WP_070371182.1 and WP_084633616.1

47. L-lysine transport via ABC system (periplasm), EC 3.6.3.21
   ATP [cytosol] + H2O [cytosol] + L-Lysine [periplasm] → ADP [cytosol] + H+ [cytosol] + L-Lysine [cytosol] + Phosphate [cytosol]
   Genes: WP_070370796.1 and WP_070371597.1

48. Methanol reversible transport via diffusion (periplasm)
   Methanol [periplasm] ⇌ Methanol [cytosol]
   Genes: none (spontaneous)

49. Nitrate transport in via proton symport (periplasm)
   H+ [periplasm] + Nitrate [periplasm] → H+ [cytosol] + Nitrate [cytosol]

50. Oxalate:Formate antiporter (periplasm)
   Formate [cytosol] + Oxalate [periplasm] ⇌ Oxalate [cytosol] + Formate [periplasm]
   Genes: WP_070372487.1

51. Phosphatidate transport via ABC system (n-C12:0, periplasm)
   ATP [cytosol] + H2O [cytosol] + 1,2-didodecanoyl-sn-glycerol 3-phosphate [cytosol] → ADP [cytosol] + H+ [cytosol] + Phosphate [cytosol] + 1,2-didodecanoyl-sn-glycerol 3-phosphate [periplasm]
   Genes: WP_070371586.1

52. Phosphatidate transport via ABC system (n-C14:0, periplasm)
   ATP [cytosol] + H2O [cytosol] + 1,2-ditetradecanoyl-sn-glycerol 3-phosphate [cytosol] → ADP [cytosol] + H+ [cytosol] + Phosphate [cytosol] + 1,2-ditetradecanoyl-sn-glycerol 3-phosphate [periplasm]
   Genes: WP_070371586.1

53. Phosphatidate transport via ABC system (n-C16:0, periplasm)
   ATP [cytosol] + H2O [cytosol] + 1,2-dihexadecanoyl-sn-glycerol 3-phosphate [cytosol] → ADP [cytosol] + H+ [cytosol] + Phosphate [cytosol] + 1,2-dihexadecanoyl-sn-glycerol 3-phosphate [periplasm]
   Genes: WP_070371586.1

54. Phosphatidate transport via ABC system (n-C16:1, periplasm)
   ATP [cytosol] + H2O [cytosol] + 1,2-dihexadec-9-enoyl-sn-glycerol 3-phosphate [cytosol] → ADP [cytosol] + H+ [cytosol] + Phosphate [cytosol] + 1,2-dihexadec-9-enoyl-sn-glycerol 3-phosphate [periplasm]
   Genes: WP_070371586.1

55. Phosphatidate transport via ABC system (n-C18:0, periplasm)
   ATP [cytosol] + H2O [cytosol] + 1,2-dioctadecanoyl-sn-glycerol 3-phosphate [cytosol] → ADP [cytosol] + H+ [cytosol] + Phosphate [cytosol] + 1,2-dioctadecanoyl-sn-glycerol 3-phosphate [periplasm]
   Genes: WP_070371586.1

56. Phosphatidate transport via ABC system (n-C18:1, periplasm)
   ATP [cytosol] + H2O [cytosol] + 1,2-dioctadec-11-enoyl-sn-glycerol 3-phosphate [cytosol] → ADP [cytosol] + H+ [cytosol] + Phosphate [cytosol] + 1,2-dioctadec-11-enoyl-sn-glycerol 3-phosphate [periplasm]
   Genes: WP_070371586.1

57. Phosphatidylethanolamine transport via ABC system (n-C12:0, periplasm)
   ATP [cytosol] + H2O [cytosol] + Phosphatidylethanolamine (didodecanoyl, n-C12:0) [cytosol] → ADP [cytosol] + H+ [cytosol] + Phosphate [cytosol] + Phosphatidylethanolamine (didodecanoyl, n-C12:0) [periplasm]
   Genes: WP_070371586.1 or WP_070372822.1

58. Phosphatidylethanolamine transport via ABC system (n-C14:0, periplasm)
   ATP [cytosol] + H2O [cytosol] + Phosphatidylethanolamine (ditetradecanoyl, n-C14:0) [cytosol] → ADP [cytosol] + H+ [cytosol] + Phosphate [cytosol] + Phosphatidylethanolamine (ditetradecanoyl, n-C14:0) [periplasm]
   Genes: WP_070371586.1

59. Phosphatidylethanolamine transport via ABC system (n-C14:1, periplasm)
   ATP [cytosol] + H2O [cytosol] + Phosphatidylethanolamine (ditetradec-7-enoyl, n-C14:1) [cytosol] → ADP [cytosol] + H+ [cytosol] + Phosphate [cytosol] + Phosphatidylethanolamine (ditetradec-7-enoyl, n-C14:1) [periplasm]
   Genes: WP_070371586.1

60. Phosphatidylethanolamine transport via ABC system (n-C16:0, periplasm)
   ATP [cytosol] + H2O [cytosol] + Phosphatidylethanolamine (dihexadecanoyl, n-C16:0) [cytosol] → ADP [cytosol] + H+ [cytosol] + Phosphate [cytosol] + Phosphatidylethanolamine (dihexadecanoyl, n-C16:0) [periplasm]
   Genes: WP_070371586.1 or WP_070372822.1

61. Phosphatidylethanolamine transport via ABC system (n-C18:0, periplasm)
   ATP [cytosol] + H2O [cytosol] + Phosphatidylethanolamine (dioctadecanoyl, n-C18:0) [cytosol] → ADP [cytosol] + H+ [cytosol] + Phosphate [cytosol] + Phosphatidylethanolamine (dioctadecanoyl, n-C18:0) [periplasm]
   Genes: WP_070371586.1 or WP_070372822.1

62. Phosphatidylethanolamine transport via ABC system (n-C18:1, periplasm)
   ATP [cytosol] + H2O [cytosol] + Phosphatidylethanolamine (dioctadec-11-enoyl, n-C18:1) [cytosol] → ADP [cytosol] + H+ [cytosol] + Phosphate [cytosol] + Phosphatidylethanolamine (dioctadec-11-enoyl, n-C18:1) [periplasm]
   Genes: WP_070371586.1 or WP_070372822.1

63. Phosphatidylglycerol transport via ABC system (n-C12:0, periplasm)
   ATP [cytosol] + H2O [cytosol] + Phosphatidylglycerol (didodecanoyl, n-C12:0) [cytosol] → ADP [cytosol] + H+ [cytosol] + Phosphate [cytosol] + Phosphatidylglycerol (didodecanoyl, n-C12:0) [periplasm]
   Genes: WP_070371586.1

64. Phosphatidylglycerol transport via ABC system (n-C14:0, periplasm)
   ATP [cytosol] + H2O [cytosol] + Phosphatidylglycerol (ditetradecanoyl, n-C14:0) [cytosol] → ADP [cytosol] + H+ [cytosol] + Phosphate [cytosol] + Phosphatidylglycerol (ditetradecanoyl, n-C14:0) [periplasm]
   Genes: WP_070371586.1

65. Phosphatidylglycerol transport via ABC system (n-C16:0, periplasm)
   ATP [cytosol] + H2O [cytosol] + Phosphatidylglycerol (dihexadecanoyl, n-C16:0) [cytosol] → ADP [cytosol] + H+ [cytosol] + Phosphate [cytosol] + Phosphatidylglycerol (dihexadecanoyl, n-C16:0) [periplasm]
   Genes: WP_070371586.1

66. Phosphatidylglycerol transport via ABC system (n-C16:1, periplasm)
   ATP [cytosol] + H2O [cytosol] + Phosphatidylglycerol (dihexadec-9-enoyl, n-C16:1) [cytosol] → ADP [cytosol] + H+ [cytosol] + Phosphate [cytosol] + Phosphatidylglycerol (dihexadec-9-enoyl, n-C16:1) [periplasm]
   Genes: WP_070371586.1

67. Phosphatidylglycerol transport via ABC system (n-C18:0, periplasm)
   ATP [cytosol] + H2O [cytosol] + Phosphatidylglycerol (dioctadecanoyl, n-C18:0) [cytosol] → ADP [cytosol] + H+ [cytosol] + Phosphate [cytosol] + Phosphatidylglycerol (dioctadecanoyl, n-C18:0) [periplasm]
   Genes: WP_070371586.1

68. Phosphatidylglycerol transport via ABC system (n-C18:1, periplasm)
   ATP [cytosol] + H2O [cytosol] + Phosphatidylglycerol (dioctadec-11-enoyl, n-C18:1) [cytosol] → ADP [cytosol] + H+ [cytosol] + Phosphate [cytosol] + Phosphatidylglycerol (dioctadec-11-enoyl, n-C18:1) [periplasm]
   Genes: WP_070371586.1

69. Phosphatidylglycerophosphate transport via ABC system (n-C12:0, periplasm)
   ATP [cytosol] + H2O [cytosol] + Phosphatidylglycerophosphate (didodecanoyl, n-C12:0) [cytosol] → ADP [cytosol] + H+ [cytosol] + Phosphate [cytosol] + Phosphatidylglycerophosphate (didodecanoyl, n-C12:0) [periplasm]
   Genes: WP_070371586.1 or WP_070372822.1

70. Phosphatidylglycerophosphate transport via ABC system (n-C14:0, periplasm)
   ATP [cytosol] + H2O [cytosol] + Phosphatidylglycerophosphate (ditetradecanoyl, n-C14:0) [cytosol] → ADP [cytosol] + H+ [cytosol] + Phosphate [cytosol] + Phosphatidylglycerophosphate (ditetradecanoyl, n-C14:0) [periplasm]
   Genes: WP_070371586.1

71. Phosphatidylglycerophosphate transport via ABC system (n-C16:0, periplasm)
   ATP [cytosol] + H2O [cytosol] + Phosphatidylglycerophosphate (dihexadecanoyl, n-C16:0) [cytosol] → ADP [cytosol] + H+ [cytosol] + Phosphate [cytosol] + Phosphatidylglycerophosphate (dihexadecanoyl, n-C16:0) [periplasm]
   Genes: WP_070371586.1 or WP_070372822.1

72. Phosphatidylglycerophosphate transport via ABC system (n-C16:1, periplasm)
   ATP [cytosol] + H2O [cytosol] + Phosphatidylglycerophosphate (dihexadec-9-enoyl, n-C16:1) [cytosol] → ADP [cytosol] + H+ [cytosol] + Phosphate [cytosol] + Phosphatidylglycerophosphate (dihexadec-9-enoyl, n-C16:1) [periplasm]
   Genes: WP_070371586.1 or WP_070372822.1

73. Phosphatidylglycerophosphate transport via ABC system (n-C18:0, periplasm)
   ATP [cytosol] + H2O [cytosol] + Phosphatidylglycerophosphate (dioctadecanoyl, n-C18:0) [cytosol] → ADP [cytosol] + H+ [cytosol] + Phosphate [cytosol] + Phosphatidylglycerophosphate (dioctadecanoyl, n-C18:0) [periplasm]
   Genes: WP_070371586.1 or WP_070372822.1

74. Phosphatidylglycerophosphate transport via ABC system (n-C18:1, periplasm)
   ATP [cytosol] + H2O [cytosol] + Phosphatidylglycerophosphate (dioctadec-11-enoyl, n-C18:1) [cytosol] → ADP [cytosol] + H+ [cytosol] + Phosphate [cytosol] + Phosphatidylglycerophosphate (dioctadec-11-enoyl, n-C18:1) [periplasm]
   Genes: WP_070371586.1 or WP_070372822.1

75. Protoheme transport via ABC system (periplasm), EC 3.6.3.41
   ATP [cytosol] + H2O [cytosol] + Protoheme [cytosol] → ADP [cytosol] + H+ [cytosol] + Phosphate [cytosol] + Protoheme [periplasm]
   Genes: WP_070370501.1 and WP_070370594.1 and WP_084633610.1

76. Phosphate transport in via three Na+ symporter (periplasm)
   3 Sodium [periplasm] + Phosphate [periplasm] → 3 Sodium [cytosol] + Phosphate [cytosol]
   Genes: WP_084633700.1

77. Inorganic diphosphatase (one proton translocation) (periplasm), EC 3.6.1.1
   H2O [cytosol] + Diphosphate [cytosol] → 2 Phosphate [cytosol] + H+ [periplasm]
   Genes: WP_070370160.1

78. Na+/Propionate symporter (periplasm)
   Sodium [periplasm] + Propionate (n-C3:0) [periplasm] → Sodium [cytosol] + Propionate (n-C3:0) [cytosol]
   Genes: WP_070369845.1

79. Na+/Proline-L symporter (periplasm)
   Sodium [periplasm] + L-Proline [periplasm] → Sodium [cytosol] + L-Proline [cytosol]
   Genes: WP_070369845.1

80. Salmochelin S4 transport via ABC system periplasm
   ATP [cytosol] + H2O [cytosol] + Salmochelin-S4 [cytosol] → ADP [cytosol] + H+ [cytosol] + Phosphate [cytosol] + Salmochelin-S4 [periplasm]
   Genes: WP_070371037.1

81. Taurine transport via ABC system (periplasm), EC 3.6.3.36
   ATP [cytosol] + H2O [cytosol] + Taurine [periplasm] → ADP [cytosol] + H+ [cytosol] + Phosphate [cytosol] + Taurine [cytosol]
   Genes: WP_070371497.1 and WP_070371498.1 and WP_070371499.1

82. L-threonine transport via ABC system (periplasm)
   ATP [cytosol] + H2O [cytosol] + L-Threonine [periplasm] → ADP [cytosol] + H+ [cytosol] + Phosphate [cytosol] + L-Threonine [cytosol]
   Genes: WP_070371121.1 and WP_070371180.1 and WP_070371181.1 and WP_070371182.1 and WP_084633616.1

83. UHBZ1t LPAREN pp RPAREN
   H+ [periplasm] + 4-Hydroxybenzoate [periplasm] ⇌ 4-Hydroxybenzoate [cytosol] + H+ [cytosol]
   Genes: WP_070370880.1

84. Uracil transport in via proton symport (periplasm)
   H+ [periplasm] + Uracil [periplasm] → H+ [cytosol] + Uracil [cytosol]
   Genes: WP_070370026.1

85. L-valine transport via ABC system (periplasm)
   ATP [cytosol] + H2O [cytosol] + L-Valine [periplasm] → ADP [cytosol] + H+ [cytosol] + Phosphate [cytosol] + L-Valine [cytosol]
   Genes: WP_070371121.1 and WP_070371180.1 and WP_070371181.1 and WP_070371182.1 and WP_084633616.1

86. D-arabinose transport via proton symport (periplasm)
   H+ [periplasm] + D Arabinose [periplasm] → H+ [cytosol] + D Arabinose [cytosol]

87. D-arabinose transport via proton antiport (periplasm)
   H+ [periplasm] + D Arabinose [cytosol] → H+ [cytosol] + D Arabinose [periplasm]
   Genes: WP_070370535.1

88. Glutathione export via ABC system (cytoplasm to periplasm)
   ATP [cytosol] + Reduced glutathione [cytosol] + H2O [cytosol] → ADP [cytosol] + H+ [cytosol] + Phosphate [cytosol] + Reduced glutathione [periplasm]
   Genes: WP_070371037.1

89. Reduced glutathione via ABC system (periplasm)
   ATP [cytosol] + H2O [cytosol] + Reduced glutathione [periplasm] → ADP [cytosol] + Reduced glutathione [cytosol] + H+ [cytosol] + Phosphate [cytosol]

90. Melibiose transport in via symport (periplasm)
   H+ [periplasm] + Melibiose [periplasm] → H+ [cytosol] + Melibiose [cytosol]
   Genes: WP_070372349.1

91. Melibiose transport in via antiport (periplasm)
   Melibiose [cytosol] + H+ [periplasm] → H+ [cytosol] + Melibiose [periplasm]

Subsystem: Transport, Inner Membrane